One subsystem of Escherichia_albertii_Metacyc (JunGeng/Microbiota-D3), a genome-scale metabolic model of Escherichia albertii: 4 reactions and 3 genes.

1. phosphopantothenoylcysteine synthetase, EC 6.3.2.5
   (R)-4'-phosphopantothenate + CTP + L-cysteine → CMP + diphosphate + H+ + (R)-4'-phosphopantothenoyl-L-cysteine  (system)
   Genes: WP_000050154.1

2. phosphopantothenoylcysteine decarboxylase;4'-phosphopantothenoylcysteine decarboxylase, EC 4.1.1.36
   H+ + (R)-4'-phosphopantothenoyl-L-cysteine → CO2 + 4'-phosphopantetheine  (system)
   Genes: WP_000050154.1

3. 4'-phosphopantetheine adenylyltransferase;pantetheine-phosphate adenylyltransferase;4'-phosphopantotheine adenylyltransferase, EC 2.7.7.3
   ATP + 4'-phosphopantetheine + H+ → 3'-dephospho-CoA + diphosphate  (system)
   Genes: WP_001171859.1

4. dephospho-CoA kinase, EC 2.7.1.24
   ATP + 3'-dephospho-CoA → ADP + CoA + H+  (system)
   Genes: coaE [WP_001270923.1]

Subsystem: coenzyme A biosynthesis I (prokaryotic)